Pathway: Biosynthesis of cofactors - Rickettsia prowazekii Madrid E
KEGG pathway rpr01240
Organism: Rickettsia prowazekii Madrid E (Prokaryotes > Bacteria > Alphaproteobacteria > Rickettsia)
Genes are placed on KEGG's reference pathway by orthology. The organism may not use every step.
Class: Pathway map

Pyrimidine ribonucleotide biosynthesis, UMP => UDP/UTP,CDP/CTP (module M00052, complete in this genome)
Step 1: UMP <=> UDP. ATP + UMP <=> ADP + UDP (R00158, EC 2.7.4.22). Catalysed by uridylate kinase: RP155.
Step 2: UDP <=> UTP. ATP + UDP <=> ADP + UTP (R00156, EC 2.7.4.6). Catalysed by nucleoside-diphosphate kinase: RP055.
Step 3: UTP => CTP. ATP + UTP + Ammonia <=> ADP + Orthophosphate + CTP (R00571, EC 6.3.4.2). Catalysed by CTP synthase: RP378. Alternatively: ATP + UTP + L-Glutamine + H2O <=> ADP + Orthophosphate + CTP + L-Glutamate (R00573, EC 6.3.4.2). Catalysed by CTP synthase: RP378.
Step 4: CTP <=> CDP. ATP + CDP <=> ADP + CTP (R00570, EC 2.7.4.6). Catalysed by nucleoside-diphosphate kinase: RP055.

Lipoic acid biosynthesis, plants and bacteria, octanoyl-ACP => dihydrolipoyl-E2/H (module M00881, complete in this genome)
Step 1: Octanoyl-[acp] => [Lipoyl-carrier protein E2]-N6-octanoyl-L-lysine. Octanoyl-[acp] + Lipoyl-carrier protein E2 <=> [Lipoyl-carrier protein E2]-N6-octanoyl-L-lysine + Acyl-carrier protein (R12427, EC 2.3.1.181). Catalysed by lipoyl(octanoyl) transferase: RP876.
Step 2: [Lipoyl-carrier protein E2]-N6-octanoyl-L-lysine => Enzyme N6-(dihydrolipoyl)lysine. [Lipoyl-carrier protein E2]-N6-octanoyl-L-lysine + [Fe-S] cluster scaffold protein carrying a [4Fe-4S]2+ cluster + 2 S-Adenosyl-L-methionine + 2 Reduced [2Fe-2S] ferredoxin + 8 H+ <=> Enzyme N6-(dihydrolipoyl)lysine + [Fe-S] cluster scaffold protein + 2 Hydrogen sulfide + 4 Fe2+ + 2 L-Methionine + 2 5'-Deoxyadenosine + 2 Oxidized [2Fe-2S] ferredoxin (R12423, EC 2.8.1.8). Catalysed by lipoyl synthase: RP742.
Step 3: From the substrate of step 1: Octanoyl-[acp] => [Glycine cleavage system H]-N6-octanoyl-L-lysine. Octanoyl-[acp] + Glycine cleavage system H <=> [Glycine cleavage system H]-N6-octanoyl-L-lysine + Acyl-carrier protein (R12428, EC 2.3.1.181). Catalysed by lipoyl(octanoyl) transferase: RP876.
Step 4: [Glycine cleavage system H]-N6-octanoyl-L-lysine => Dihydrolipoylprotein. [Glycine cleavage system H]-N6-octanoyl-L-lysine + [Fe-S] cluster scaffold protein carrying a [4Fe-4S]2+ cluster + 2 S-Adenosyl-L-methionine + 2 Reduced [2Fe-2S] ferredoxin + 8 H+ <=> Dihydrolipoylprotein + [Fe-S] cluster scaffold protein + 2 Hydrogen sulfide + 4 Fe2+ + 2 L-Methionine + 2 5'-Deoxyadenosine + 2 Oxidized [2Fe-2S] ferredoxin (R12424, EC 2.8.1.8). Catalysed by lipoyl synthase: RP742.

Pimeloyl-ACP biosynthesis, BioC-BioH pathway, malonyl-ACP => pimeloyl-ACP (module M00572, partly present)
Step 1: Malonyl-[acyl-carrier protein] => Malonyl-[acp] methyl ester. Reaction R09543. No gene is listed for this step.
Step 2: Malonyl-[acp] methyl ester => 3-Ketoglutaryl-[acp] methyl ester. Malonyl-[acp] methyl ester + Malonyl-[acyl-carrier protein] <=> 3-Ketoglutaryl-[acp] methyl ester + CO2 + Acyl-carrier protein (R10115, EC 2.3.1.179). Catalysed by 3-oxoacyl-[acyl-carrier-protein] synthase II: RP764.
Step 3: 3-Ketoglutaryl-[acp] methyl ester => 3-Hydroxyglutaryl-[acp] methyl ester. 3-Ketoglutaryl-[acp] methyl ester + NADPH + H+ <=> 3-Hydroxyglutaryl-[acp] methyl ester + NADP+ (R10116, EC 1.1.1.100). Catalysed by 3-oxoacyl-[acyl-carrier protein] reductase: RP762.
Step 4: 3-Hydroxyglutaryl-[acp] methyl ester => Enoylglutaryl-[acp] methyl ester. 3-Hydroxyglutaryl-[acp] methyl ester <=> Enoylglutaryl-[acp] methyl ester + H2O (R10117, EC 4.2.1.59). Catalysed by 3-hydroxyacyl-[acyl-carrier-protein] dehydratase: RP008.
Step 5: Enoylglutaryl-[acp] methyl ester => Glutaryl-[acp] methyl ester. Enoylglutaryl-[acp] methyl ester + NADPH + H+ <=> Glutaryl-[acp] methyl ester + NADP+ (R10118, EC 1.3.1.10). Catalysed by enoyl-[acyl-carrier protein] reductase I: RP365.
Step 6: Glutaryl-[acp] methyl ester => 3-Ketopimeloyl-[acp] methyl ester. Glutaryl-[acp] methyl ester + Malonyl-[acyl-carrier protein] <=> 3-Ketopimeloyl-[acp] methyl ester + CO2 + Acyl-carrier protein (R10119, EC 2.3.1.179). Catalysed by 3-oxoacyl-[acyl-carrier-protein] synthase II: RP764.
Step 7: 3-Ketopimeloyl-[acp] methyl ester => 3-Hydroxypimeloyl-[acp] methyl ester. 3-Ketopimeloyl-[acp] methyl ester + NADPH + H+ <=> 3-Hydroxypimeloyl-[acp] methyl ester + NADP+ (R10120, EC 1.1.1.100). Catalysed by 3-oxoacyl-[acyl-carrier protein] reductase: RP762.
Step 8: 3-Hydroxypimeloyl-[acp] methyl ester => Enoylpimeloyl-[acp] methyl ester. 3-Hydroxypimeloyl-[acp] methyl ester <=> Enoylpimeloyl-[acp] methyl ester + H2O (R10121, EC 4.2.1.59). Catalysed by 3-hydroxyacyl-[acyl-carrier-protein] dehydratase: RP008.
Step 9: Enoylpimeloyl-[acp] methyl ester => Pimeloyl-[acyl-carrier protein] methyl ester. Enoylpimeloyl-[acp] methyl ester + NADPH + H+ <=> Pimeloyl-[acyl-carrier protein] methyl ester + NADP+ (R10122, EC 1.3.1.10). Catalysed by enoyl-[acyl-carrier protein] reductase I: RP365.
Step 10: Pimeloyl-[acyl-carrier protein] methyl ester => Pimeloyl-[acyl-carrier protein]. Reaction R09725. No gene is listed for this step.

Ubiquinone biosynthesis, prokaryotes, chorismate (+ polyprenyl-PP) => ubiquinol (module M00117, partly present)
Step 1: Chorismate <=> 4-Hydroxybenzoate. Reaction R01302. No gene is listed for this step.
Step 2: 4-Hydroxybenzoate + all-trans-Polyprenyl diphosphate => 4-Hydroxy-3-polyprenylbenzoate. all-trans-Polyprenyl diphosphate + 4-Hydroxybenzoate <=> 4-Hydroxy-3-polyprenylbenzoate + Diphosphate (R05000, EC 2.5.1.39). Catalysed by 4-hydroxybenzoate polyprenyltransferase: RP686.
Step 3: 4-Hydroxy-3-polyprenylbenzoate => 2-Polyprenylphenol. 2-Polyprenylphenol + CO2 <=> 4-Hydroxy-3-polyprenylbenzoate (R04985, EC 4.1.1.98). Catalysed by 4-hydroxy-3-polyprenylbenzoate decarboxylase: RP821; flavin prenyltransferase: RP541.
Step 4: 2-Polyprenylphenol => 2-Polyprenyl-6-hydroxyphenol. Reaction R08768. No gene is listed for this step.
Step 5: 2-Polyprenyl-6-hydroxyphenol => 2-Polyprenyl-6-methoxyphenol. 2-Polyprenyl-6-hydroxyphenol + S-Adenosyl-L-methionine <=> 2-Polyprenyl-6-methoxyphenol + S-Adenosyl-L-homocysteine (R08769, EC 2.1.1.222). Catalysed by 2-polyprenyl-6-hydroxyphenyl methylase / 3-demethylubiquinone-9 3-methyltransferase: RP622.
Step 6: 2-Polyprenyl-6-methoxyphenol => 2-Methoxy-6-all-trans-polyprenyl-1,4-benzoquinol. 2-Polyprenyl-6-methoxyphenol + Oxygen <=> 2-Methoxy-6-all-trans-polyprenyl-1,4-benzoquinol + H2O (R12658, EC 1.14.13.-). Catalysed by 2-octaprenyl-6-methoxyphenol hydroxylase: RP561.
Step 7: 2-Methoxy-6-all-trans-polyprenyl-1,4-benzoquinol => 5-Methoxy-2-methyl-3-(all-trans-polyprenyl)benzene-1,4-diol. S-Adenosyl-L-methionine + 2-Methoxy-6-all-trans-polyprenyl-1,4-benzoquinol <=> S-Adenosyl-L-homocysteine + 5-Methoxy-2-methyl-3-(all-trans-polyprenyl)benzene-1,4-diol (R09737, EC 2.1.1.201). Catalysed by demethylmenaquinone methyltransferase / 2-methoxy-6-polyprenyl-1,4-benzoquinol methylase: RP680.
Step 8: 5-Methoxy-2-methyl-3-(all-trans-polyprenyl)benzene-1,4-diol => 3-Demethylubiquinol. 5-Methoxy-2-methyl-3-(all-trans-polyprenyl)benzene-1,4-diol + Reduced acceptor + Oxygen <=> 3-Demethylubiquinol + Acceptor + H2O (R12067, EC 1.14.99.60). Catalysed by 3-demethoxyubiquinol 3-hydroxylase: RP190.
Step 9: 3-Demethylubiquinol => Ubiquinol. S-Adenosyl-L-methionine + 3-Demethylubiquinol <=> S-Adenosyl-L-homocysteine + Ubiquinol (R12657, EC 2.1.1.64). Catalysed by 2-polyprenyl-6-hydroxyphenyl methylase / 3-demethylubiquinone-9 3-methyltransferase: RP622.

Heme biosynthesis, plants and bacteria, glutamate => heme (module M00121, partly present)
Step 1: L-Glutamate => L-Glutamyl-tRNA(Glu). tRNA(Glu) + L-Glutamate + ATP <=> L-Glutamyl-tRNA(Glu) + Diphosphate + AMP (R05578, EC 6.1.1.17). Catalysed by glutamyl-tRNA synthetase: RP325, RP623.
Step 2: L-Glutamyl-tRNA(Glu) => (S)-4-Amino-5-oxopentanoate. Reaction R04109. No gene is listed for this step.
Step 3: (S)-4-Amino-5-oxopentanoate => 5-Aminolevulinate. Reaction R02272. No gene is listed for this step.
Step 4: 5-Aminolevulinate => Porphobilinogen. 2 5-Aminolevulinate <=> Porphobilinogen + 2 H2O (R00036, EC 4.2.1.24). Catalysed by porphobilinogen synthase: RP539.
Step 5: Porphobilinogen => Hydroxymethylbilane. 4 Porphobilinogen + H2O <=> Hydroxymethylbilane + 4 Ammonia (R00084, EC 2.5.1.61). Catalysed by hydroxymethylbilane synthase: RP466.
Step 6: Hydroxymethylbilane => Uroporphyrinogen III. Reaction R03165. No gene is listed for this step.
Step 7: Uroporphyrinogen III => Coproporphyrinogen III. Uroporphyrinogen III <=> Coproporphyrinogen III + 4 CO2 (R03197, EC 4.1.1.37). Catalysed by uroporphyrinogen decarboxylase: RP885.
Step 8: Coproporphyrinogen III => Protoporphyrinogen IX. Coproporphyrinogen III + Oxygen <=> Protoporphyrinogen IX + 2 CO2 + 2 H2O (R03220, EC 1.3.3.3). Catalysed by coproporphyrinogen III oxidase: RP882.
Step 9: Protoporphyrinogen IX => Protoporphyrin. Protoporphyrinogen IX + 3 Acceptor <=> Protoporphyrin + 3 Reduced acceptor (R12605, EC 1.3.99.-). Catalysed by protoporphyrinogen IX oxidase: RP883.
Step 10: Protoporphyrin => Heme. Protoporphyrin + Fe2+ <=> Heme + 2 H+ (R00310, EC 4.98.1.1). Catalysed by protoporphyrin/coproporphyrin ferrochelatase: RP884.

C1-unit interconversion, prokaryotes (module M00140, partly present)
Step 1: Tetrahydrofolate => 5,10-Methylenetetrahydrofolate. 5,10-Methylenetetrahydrofolate + Glycine + H2O <=> Tetrahydrofolate + L-Serine (R00945, EC 2.1.2.1). Catalysed by glycine hydroxymethyltransferase: RP743.
Step 2: 5,10-Methylenetetrahydrofolate <=> 5,10-Methenyltetrahydrofolate. 5,10-Methylenetetrahydrofolate + NADP+ <=> 5,10-Methenyltetrahydrofolate + NADPH (R01220, EC 1.5.1.5). Catalysed by methylenetetrahydrofolate dehydrogenase (NADP+) / methenyltetrahydrofolate cyclohydrolase: RP515.
Step 3: 5,10-Methenyltetrahydrofolate <=> 10-Formyltetrahydrofolate. 5,10-Methenyltetrahydrofolate + H2O <=> 10-Formyltetrahydrofolate + H+ (R01655, EC 3.5.4.9). Catalysed by methylenetetrahydrofolate dehydrogenase (NADP+) / methenyltetrahydrofolate cyclohydrolase: RP515.
Step 4: 10-Formyltetrahydrofolate => Tetrahydrofolate. Reaction R00943. No gene is listed for this step.

Adenine ribonucleotide biosynthesis, IMP => ADP,ATP (module M00049, partly present)
Step 1: IMP => N6-(1,2-Dicarboxyethyl)-AMP. Reaction R01135. No gene is listed for this step.
Step 2: N6-(1,2-Dicarboxyethyl)-AMP => AMP. Reaction R01083. No gene is listed for this step.
Step 3: AMP => ADP. ATP + AMP <=> 2 ADP (R00127, EC 2.7.4.3). Catalysed by adenylate kinase: RP638.
Step 4: ADP => ATP. ATP + NDP <=> ADP + Nucleoside triphosphate (R00331, EC 2.7.4.6). Catalysed by nucleoside-diphosphate kinase: RP055.

Further reactions
  Demethylmenaquinol => Menaquinol. Demethylmenaquinol + S-Adenosyl-L-methionine <=> Menaquinol + S-Adenosyl-L-homocysteine (R09736, EC 2.1.1.163). Catalysed by demethylmenaquinone methyltransferase / 2-methoxy-6-polyprenyl-1,4-benzoquinol methylase: RP680.
  Coproporphyrin III => Fe-coproporphyrin III. Fe-coproporphyrin III + 2 H+ <=> Coproporphyrin III + Fe2+ (R11329, EC 4.99.1.9). Catalysed by protoporphyrin/coproporphyrin ferrochelatase: RP884.
  Glycine => 5-Aminolevulinate. Succinyl-CoA + Glycine <=> 5-Aminolevulinate + CoA + CO2 (R00830, EC 2.3.1.37). Catalysed by 5-aminolevulinate synthase: RP841.
  Dihydropteroate => Dihydrofolate. ATP + Dihydropteroate + L-Glutamate <=> ADP + Orthophosphate + Dihydrofolate (R02237, EC 6.3.2.12, 6.3.2.17). Catalysed by dihydrofolate synthase / folylpolyglutamate synthase: RP536.
  UDP-glucose => UDP-glucuronate. UDP-glucose + H2O + 2 NAD+ <=> UDP-glucuronate + 2 NADH + 2 H+ (R00286, EC 1.1.1.22). Catalysed by UDPglucose 6-dehydrogenase: RP779.
  L-Valine <=> 3-Methyl-2-oxobutanoic acid. L-Valine + 2-Oxoglutarate <=> 3-Methyl-2-oxobutanoic acid + L-Glutamate (R01214, EC 2.6.1.42). Catalysed by branched-chain amino acid aminotransferase: RP428.
  Dephospho-CoA => CoA. ATP + Dephospho-CoA <=> ADP + CoA (R00130, EC 2.7.1.24). Catalysed by dephospho-CoA kinase: RP731.
  Heme => Heme O. Heme + H2O + trans,trans-Farnesyl diphosphate <=> Heme O + Diphosphate (R07411, EC 2.5.1.141). Catalysed by heme o synthase: RP346.
  Heme O => Heme A. Heme O + H2O + 2 Acceptor <=> Heme A + 2 Reduced acceptor (R07412, EC 1.17.99.9). Catalysed by heme a synthase: RP257.
  GTP => 7,8-Dihydroneopterin 3'-triphosphate. GTP + H2O <=> 7,8-Dihydroneopterin 3'-triphosphate + Formate (R00424, EC 3.5.4.16). Catalysed by GTP cyclohydrolase IA: RP383.
  7,8-Dihydroneopterin 3'-triphosphate => 6-Pyruvoyltetrahydropterin. 7,8-Dihydroneopterin 3'-triphosphate <=> 6-Pyruvoyltetrahydropterin + Triphosphate (R04286, EC 4.2.3.12). Catalysed by 6-pyruvoyltetrahydropterin/6-carboxytetrahydropterin synthase: RP178.
  NAD+ => NADP+. ATP + NAD+ <=> ADP + NADP+ (R00104, EC 2.7.1.23). Catalysed by NAD+ kinase: RP440.
  Tetrahydrofolate <=> THF-L-glutamate. ATP + Tetrahydrofolate + L-Glutamate <=> ADP + Orthophosphate + THF-L-glutamate (R00942, EC 6.3.2.17). Catalysed by dihydrofolate synthase / folylpolyglutamate synthase: RP536.
  Enzyme N6-(dihydrolipoyl)lysine <=> Enzyme N6-(lipoyl)lysine. Enzyme N6-(dihydrolipoyl)lysine + NAD+ <=> Enzyme N6-(lipoyl)lysine + NADH + H+ (R07618, EC 1.8.1.4). Catalysed by dihydrolipoyl dehydrogenase: RP460, RP805.
  L-Cysteine => [Enzyme]-S-sulfanylcysteine. [Enzyme]-cysteine + L-Cysteine <=> [Enzyme]-S-sulfanylcysteine + L-Alanine (R07460, EC 2.8.1.7). Catalysed by cysteine desulfurase: RP486, RP487.
  THF-polyglutamate <=> THF-polyglutamate. ATP + THF-polyglutamate(n) + L-Glutamate <=> ADP + Orthophosphate + THF-polyglutamate(n+1) (R04241, EC 6.3.2.17). Catalysed by dihydrofolate synthase / folylpolyglutamate synthase: RP536.

Modules complete in this genome
  Pyrimidine ribonucleotide biosynthesis, UMP => UDP/UTP,CDP/CTP (M00052)
  Lipoic acid biosynthesis, plants and bacteria, octanoyl-ACP => dihydrolipoyl-E2/H (M00881)
